One subsystem of ModelinRefCondition_s7p (SystemsBioinformatics/cbmpy), a genome-scale metabolic model of an organism or community that the file does not name: 12 reactions.
The model file names no subsystems; reactions are grouped by the subsystem or pathway that their identifiers have in BiGG, VMH, KEGG or MetaCyc, so a group may be only a fragment of its pathway.

reaction | equation | compartment | EC | gene rule | PMID
2-amino-4-hydroxy-6-hydroxymethyldihydropteridine diphosphokinase | ATP + 2-Amino-4-hydroxy-6-hydroxymethyl-7,8-dihydropteridine -> H+ + AMP + 2-Amino-4-hydroxy-6-hydroxymethyl-7,8-dihydropteridine diphosphate | cytosol | - | - | -
dihydropteroate synthase | 2-Amino-4-hydroxy-6-hydroxymethyl-7,8-dihydropteridine diphosphate + 4-Aminobenzoate -> Diphosphate + Dihydropteroate | cytosol | 2.5.1.15 | - | -
aminomethyltransferase | H+ + 5-Formyltetrahydrofolate <-> H2O + 5,10-Methenyltetrahydrofolate | cytosol | - | - | -
methenyltetrahydrofolate cyclohydrolase | H2O + 5,10-Methenyltetrahydrofolate <-> H+ + 10-Formyltetrahydrofolate | cytosol | 1.5.1.15, 3.5.4.9 | - | -
formyltetrahydrofolate deformylase | H2O + 10-Formyltetrahydrofolate -> H+ + 5,6,7,8-Tetrahydrofolate + Formate | cytosol | 3.5.1.10 | - | -
formate-tetrahydrofolate ligase | ATP + 5,6,7,8-Tetrahydrofolate + Formate -> ADP + Phosphate + 10-Formyltetrahydrofolate | cytosol | 6.3.4.3 | - | -
Glycine Cleavage System | NAD+ + 5,6,7,8-Tetrahydrofolate + Glycine -> NADH + CO2 + Ammonium + 5,10-Methylenetetrahydrofolate | cytosol | 1.4.4.2, 1.8.1.4, 2.1.2.10 | - | -
5,10-methylenetetrahydrofolate reductase (NADH) | 2 H+ + NADH + 5,10-Methylenetetrahydrofolate -> NAD+ + 5-Methyltetrahydrofolate | cytosol | 1.5.1.20 | - | -
methylenetetrahydrofolate dehydrogenase (NADP) | NADP+ + 5,10-Methylenetetrahydrofolate -> NADPH + 5,10-Methenyltetrahydrofolate | cytosol | 1.5.1.5 | - | -
methylenetetrahydrofolate dehydrogenase (NAD) | NAD+ + 5,10-Methylenetetrahydrofolate -> NADH + 5,10-Methenyltetrahydrofolate | cytosol | 1.5.1.15 | - | -
Tetrahydrofolate_L-glutamate gamma-ligase (ADP-forming) | ATP + L-Glutamate + 5,6,7,8-Tetrahydrofolate <-> ADP + H+ + Phosphate + Tetrahydrofolyl-[Glu](2) | cytosol | 6.3.2.17 | - | -
Glycolaldehyde dehydrogenase | NAD+ + H2O + Glycolaldehyde -> 2 H+ + NADH + Glycolate | cytosol | 1.2.1.21 | - | -

Subsystem: Folate Metabolism